One subsystem of KBase model GCF_001278075.1, a genome-scale metabolic model of Streptomyces pristinaespiralis: 11 reactions and 10 genes.
The model file names no subsystems; reactions are grouped by the subsystem or pathway that their identifiers have in BiGG, VMH, KEGG or MetaCyc, so a group may be only a fragment of its pathway.

- Phosphate + Oxaloacetate + H+ ⇌ H2O + CO2 + Phosphoenolpyruvate in the cytosol. phosphate:oxaloacetate carboxy-lyase (adding phosphate;phosphoenolpyruvate-forming) (EC 4.1.1.31), encoded by SPRI_RS21835. KEGG R00345.
- ATP + Phosphate + Pyruvate ⇌ PPi + AMP + Phosphoenolpyruvate + 2 H+ in the cytosol. ATP:pyruvate,phosphate phosphotransferase (EC 2.7.9.1), encoded by SPRI_RS24900. KEGG R00206.
- H2O + NAD + L-Lactaldehyde ⇌ NADH + 2 H+ + L-Lactate in the cytosol. (S)-lactaldehyde:NAD+ oxidoreductase (EC 1.2.1.-, 1.2.1.21, 1.2.1.22), encoded by SPRI_RS32265. KEGG R01446.
- H2O + Acetylphosphate → Phosphate + Acetate + H+ in the cytosol. Acetyl phosphate phosphohydrolase (EC 3.6.1.7), encoded by SPRI_RS11150. KEGG R00317.
- H2O + (R)-S-Lactoylglutathione → GSH + H+ + D-Lactate in the cytosol. (R)-S-Lactoylglutathione hydrolase (EC 3.1.2.6), encoded by SPRI_RS30100. KEGG R01736.
- (R)-S-Lactoylglutathione ⇌ GSH + 2-Oxopropanal in the cytosol. (R)-S-Lactoylglutathione methylglyoxal-lyase (isomerizing) (EC 4.4.1.5), encoded by SPRI_RS30900. KEGG R02530.
- 2 Cytochrome c3+ + D-Lactate ⇌ Pyruvate + 2 H+ + 2 Cytochrome c2+ in the cytosol. (R)-Lactate:ferricytochrome-c 2-oxidoreductase (EC 1.1.2.4), encoded by SPRI_RS26725. KEGG R00197.
- NAD + D-Lactate ⇌ NADH + Pyruvate + H+ in the cytosol. (R)-Lactate:NAD+ oxidoreductase (EC 1.1.1.28), encoded by SPRI_RS26725. KEGG R00704.
- H2O + Acetyl-CoA + Glyoxalate → CoA + H+ + L-Malate in the cytosol. acetyl-CoA:glyoxylate C-acetyltransferase (thioester-hydrolysing, carboxymethyl-forming) (EC 2.3.3.9, 4.1.3.2), encoded by SPRI_RS07045. KEGG R00472.
- NAD + L-Malate → NADH + CO2 + Pyruvate in the cytosol. (S)-malate:NAD+ oxidoreductase (decarboxylating) (EC 1.1.1.38, 1.1.1.39), encoded by SPRI_RS12820. KEGG R00214.
- NADP + L-Malate → NADPH + CO2 + Pyruvate in the cytosol. (S)-Malate:NADP+ oxidoreductase(oxaloacetate-decarboxylating) (EC 1.1.1.40), encoded by SPRI_RS22740. KEGG R00216.

Subsystem: Pyruvate metabolism